Reactions with no subsystem in Rubrobacter xylanophilus (strain DSM 9941 / NBRC 16129) (part 5 of 5)
Subsystem of Path2Models BMID000000141687, a genome-scale metabolic model of Rubrobacter xylanophilus (strain DSM 9941 / NBRC 16129). It holds 755 reactions and 502 genes.

reaction | equation | compartment | EC | gene rule | PMID
MNXR63596_i | thioredoxin + a protein-L-methionine-(S)-S-oxide <-> thioredoxin disulfide + H2O + L-methionine zwitterion | intracellular | 1.8.4.11 | MetaCyc_GH8O_667_MONOMER or MetaCyc_GH8O_2925_MONOMER | -
MNXR61744_i | H2O + a protein with N-terminal methionine <-> L-methionine zwitterion + a peptide | intracellular | 3.4.11.18 | MetaCyc_GH8O_2172_MONOMER | -
MNXR2930_i | H(+) + 2 L-methionine zwitterion <-> S-methyl-L-methionine zwitterion + homocysteine zwitterion | intracellular | 2.1.1.10 | MetaCyc_GH8O_851_MONOMER | -
MNXR61742_i | protein polypeptide chain <-> a peptide | intracellular | 3.4.11.15, 3.4.11.20, 3.4.11.21, 3.4.11.3, 3.4.11.6, 3.4.18.1, 3.4.21.-, 3.4.21.1, 3.4.21.10, 3.4.21.100, 3.4.21.102, 3.4.21.103, 3.4.21.106, 3.4.21.107, 3.4.21.108, 3.4.21.109, 3.4.21.112, 3.4.21.117, 3.4.21.118, 3.4.21.12, 3.4.21.19, 3.4.21.2, 3.4.21.20, 3.4.21.25, 3.4.21.26, 3.4.21.3, 3.4.21.34, 3.4.21.35, 3.4.21.36, 3.4.21.37, 3.4.21.39, 3.4.21.4, 3.4.21.48, 3.4.21.49, 3.4.21.50, 3.4.21.53, 3.4.21.57, 3.4.21.59, 3.4.21.61, 3.4.21.62, 3.4.21.63, 3.4.21.64, 3.4.21.65, 3.4.21.66, 3.4.21.67, 3.4.21.70, 3.4.21.71, 3.4.21.76, 3.4.21.78, 3.4.21.79, 3.4.21.80, 3.4.21.81, 3.4.21.82, 3.4.21.90, 3.4.21.91, 3.4.21.92, 3.4.21.93, 3.4.21.94, 3.4.21.96, 3.4.21.97, 3.4.21.99, 3.4.22.1, 3.4.22.10, 3.4.22.15, 3.4.22.16, 3.4.22.2, 3.4.22.25, 3.4.22.27, 3.4.22.3, 3.4.22.30, 3.4.22.31, 3.4.22.32, 3.4.22.33, 3.4.22.34, 3.4.22.35, 3.4.22.37, 3.4.22.38, 3.4.22.39, 3.4.22.41, 3.4.22.42, 3.4.22.43, 3.4.22.44, 3.4.22.46, 3.4.22.47, 3.4.22.48, 3.4.22.50, 3.4.22.51, 3.4.22.52, 3.4.22.6, 3.4.22.67, 3.4.22.7, 3.4.22.8, 3.4.23.1, 3.4.23.12, 3.4.23.16, 3.4.23.18, 3.4.23.19, 3.4.23.2, 3.4.23.20, 3.4.23.21, 3.4.23.22, 3.4.23.23, 3.4.23.24, 3.4.23.25, 3.4.23.26, 3.4.23.28, 3.4.23.29, 3.4.23.3, 3.4.23.30, 3.4.23.31, 3.4.23.32, 3.4.23.34, 3.4.23.40, 3.4.23.41, 3.4.23.42, 3.4.23.44, 3.4.23.47, 3.4.23.49, 3.4.23.5, 3.4.24.1, 3.4.24.11, 3.4.24.12, 3.4.24.15, 3.4.24.17, 3.4.24.18, 3.4.24.20, 3.4.24.21, 3.4.24.22, 3.4.24.23, 3.4.24.24, 3.4.24.25, 3.4.24.26, 3.4.24.27, 3.4.24.28, 3.4.24.29, 3.4.24.30, 3.4.24.31, 3.4.24.33, 3.4.24.34, 3.4.24.35, 3.4.24.36, 3.4.24.37, 3.4.24.38, 3.4.24.39, 3.4.24.40, 3.4.24.41, 3.4.24.42, 3.4.24.43, 3.4.24.44, 3.4.24.45, 3.4.24.46, 3.4.24.47, 3.4.24.48, 3.4.24.49, 3.4.24.50, 3.4.24.51, 3.4.24.52, 3.4.24.53, 3.4.24.54, 3.4.24.6, 3.4.24.60, 3.4.24.61, 3.4.24.62, 3.4.24.63, 3.4.24.65, 3.4.24.66, 3.4.24.67, 3.4.24.69, 3.4.24.72, 3.4.24.73, 3.4.24.74, 3.4.24.78, 3.4.24.81, 3.4.24.83, 3.4.24.85, 3.4.25.1, 5.3.4.1 | MetaCyc_GH8O_1565_MONOMER or MetaCyc_GH8O_886_MONOMER | -
MNXR61958_i | 5-L-glutamyl amino acid + a peptide <-> a (5-L-glutamyl)-L-peptide + an L-amino acid | intracellular | 2.3.2.2 | MetaCyc_GH8O_299_MONOMER or MetaCyc_GH8O_1287_MONOMER | -
MNXR61739_i | H2O + a peptide <-> an L-amino acid + a peptide | intracellular | 3.4.11.1, 3.4.11.14, 3.4.11.16, 3.4.11.9, 3.4.16.5, 3.4.17.1, 3.4.17.18, 3.4.17.19 | MetaCyc_GH8O_1142_MONOMER or MetaCyc_GH8O_1116_MONOMER | -
MNXR61809_i | H2O + a O-sialoglycoprotein <-> a peptide | intracellular | 3.4.24.57 | MetaCyc_GH8O_820_MONOMER | -
MNXR61786_i | H2O + a peptide with a leader sequence <-> a leader sequence + a peptide | intracellular | 3.4.21.89 | MetaCyc_GH8O_253_MONOMER | -
MNXR22800_i | 2 a biotinylated [BCCP monomer] <-> a biotinylated [BCCP dimer] | intracellular | - | - | -
MNXR61613_i | pyruvate + 3'-phospho-L-histidine <-> a [protein]-L-histidine + phosphoenolpyruvate | intracellular | 2.7.3.9 | MetaCyc_GH8O_1768_MONOMER | -
MNXR19579_i | H(+) + a protein N-phospho-L-histidine + ADP <-> ATP + a [protein]-L-histidine | intracellular | 2.7.13.3 | MetaCyc_GH8O_306_MONOMER or MetaCyc_GH8O_711_MONOMER or MetaCyc_GH8O_2841_MONOMER | -
MNXR62005_i | 3'-phospho-L-histidine + alpha-lactose <-> lactose 6-phosphate + a [protein]-L-histidine | intracellular | 2.7.1.69 | MetaCyc_GH8O_1766_MONOMER | -
MNXR61950_i | H2O + a [protein]-L-histidine + D-fructofuranose 1-phosphate(2-) <-> keto-D-fructose + 3'-phospho-L-histidine | intracellular | 2.7.1.69 | MetaCyc_GH8O_1766_MONOMER | -
MNXR61610_i | sucrose + 3'-phospho-L-histidine <-> a [protein]-L-histidine + sugar phosphate | intracellular | 2.7.1.69 | MetaCyc_GH8O_1766_MONOMER | -
MNXR30608_i: citrate hydroxymutase | isocitrate(3-) <-> citrate | intracellular | 4.2.1.3 | Rxyl_0618 or Rxyl_2824 | -
MNXR6217_i: 3-isopropylmalate dehydratase | (2S)-2-isopropylmalate(2-) <-> (2R,3S)-3-isopropylmalate(2-) | intracellular | 4.2.1.33 | Rxyl_0278 or Rxyl_1693 or Rxyl_0279 or Rxyl_1692 or MetaCyc_GH8O_281_MONOMER or MetaCyc_GH8O_282_MONOMER or MetaCyc_GH8O_1726_MONOMER or MetaCyc_GH8O_1727_MONOMER | -
MNXR20567_i | H(+) + N-acetyl-D-glucosamine 6-phosphate + ADP <-> N-acetyl-beta-D-glucosamine + ATP | intracellular | 2.7.1.59 | - | -
MNXR63890_i | N-acetyl-beta-D-glucosamine + 1,6-anhydro-N-acetyl-beta-muramate <-> N-acetyl-β-D-glucosamine(anhydrous)-N-acetylmuramate + H2O | intracellular | 3.2.1.52 | MetaCyc_GH8O_635_MONOMER | -
MNXR24190_i | a 3' half-tRNA molecule with a hydroxyl on its 5' end <-> a ligated tRNA | intracellular | 6.5.1.- | MetaCyc_GH8O_3117_MONOMER | -
MNXR17944_i: D-ribose pyranase | beta-D-ribopyranose <-> beta-D-ribose | intracellular | 5.-.-.-, 5.4.99.-, 5.5.1.n1 | MetaCyc_GH8O_961_MONOMER | -
MNXR21669_i | H2O + 5-chloro-4-hydroxy-2-oxopentanoate <-> 5-chloro-5-deoxy-D-ribonate | intracellular | 4.2.1.- | MetaCyc_GH8O_843_MONOMER | -
MNXR21666_i | H(+) + 5-chloro-5-deoxy-D-ribonate <-> 5-chloro-5-deoxy-D-ribono-γ-lactone + H2O | intracellular | - | - | -
MNXR22956_i | a cis-2-enoyl-CoA + H2O <-> a (3R)-3-hydroxyacyl-CoA | intracellular | 4.2.1.17 | MetaCyc_GH8O_1902_MONOMER or MetaCyc_GH8O_248_MONOMER or MetaCyc_GH8O_377_MONOMER or MetaCyc_GH8O_1782_MONOMER or MetaCyc_GH8O_1796_MONOMER or MetaCyc_GH8O_1875_MONOMER or MetaCyc_GH8O_2092_MONOMER or MetaCyc_GH8O_2323_MONOMER or MetaCyc_GH8O_2391_MONOMER or MetaCyc_GH8O_2418_MONOMER | -
MNXR22911_i | H2O + a trans-2-enoyl-CoA <-> a (3R)-3-hydroxyacyl-CoA | intracellular | 4.2.1.119 | MetaCyc_GH8O_1902_MONOMER | -
MNXR19002_i: D-glycero-beta-D-manno-heptose-7-phosphate aldose-ketose-isomerase | sedoheptulose 7-phosphate(2-) <-> D-glycero-D-manno-heptose 7-phosphate | intracellular | 5.3.1.28 | MetaCyc_GH8O_719_MONOMER | -
MNXR14470_i | H2O + nigerose <-> 2 alpha-D-glucose | intracellular | 3.2.1.-, 3.2.1.20, 3.2.1.3 | MetaCyc_GH8O_73_MONOMER or MetaCyc_GH8O_712_MONOMER | -
MNXR61869_i | H2O + alpha-D-glucose <-> alpha-maltopentaose + alpha-D-glucose | intracellular | 3.2.1.1 | MetaCyc_GH8O_318_MONOMER or MetaCyc_GH8O_3231_MONOMER | -
MNXR39720_i | H2O + alpha-maltotriose <-> beta-maltose + alpha-D-glucose | intracellular | 3.2.1.20 | MetaCyc_GH8O_2643_MONOMER or MetaCyc_GH8O_2138_MONOMER | -
MNXR39730_i | beta-D-glucose + alpha-maltotetraose <-> alpha-maltotriose + beta-maltose | intracellular | 2.4.1.25 | MetaCyc_GH8O_254_MONOMER | -
MNXR62566_i | linear maltodextrin + alpha-D-glucose <-> linear maltodextrin + beta-maltose | intracellular | 2.4.1.25 | MetaCyc_GH8O_254_MONOMER | -
MNXR61837_i | linear maltodextrin <-> a maltooligosyl-trehalose | intracellular | 5.4.99.15 | MetaCyc_GH8O_323_MONOMER | -
MNXR61690_i | alpha,alpha-trehalose + linear maltodextrin <-> a maltooligosyl-trehalose | intracellular | 3.2.1.141 | MetaCyc_GH8O_318_MONOMER or MetaCyc_GH8O_322_MONOMER or MetaCyc_GH8O_3231_MONOMER | -
MNXR63227_i | H2O + glycogen <-> linear maltodextrin | intracellular | 3.2.1.68 | MetaCyc_GH8O_321_MONOMER | -
MNXR59286_i: 1,4-alpha-D-Glucan:orthophosphate alpha-D-glucosyltransferase | linear maltodextrin + phosphate <-> linear maltodextrin + alpha-D-glucose 1-phosphate(2-) | intracellular | 2.4.1.1 | MetaCyc_GH8O_305_MONOMER | -
MNXR62565_i | starch + H2O <-> D-glucopyranose + linear maltodextrin + beta-maltose | intracellular | 3.2.1.- | MetaCyc_GH8O_318_MONOMER or MetaCyc_GH8O_3231_MONOMER | -
MNXR61672_i | starch + H2O <-> glucose + beta-maltose | intracellular | 3.2.1.1 | MetaCyc_GH8O_318_MONOMER or MetaCyc_GH8O_3231_MONOMER | -
MNXR62592_i | alpha-maltotriose + glucan <-> D-glucopyranose + glucan | intracellular | 2.4.1.25 | MetaCyc_GH8O_254_MONOMER | -
MNXR37313_i | beta-D-glucose 1-phosphate(2-) <-> alpha-D-glucose 1-phosphate(2-) | intracellular | - | - | -
MNXR37629_i | a long-linear glucan + phosphate <-> a long-linear glucan + alpha-D-glucose 1-phosphate(2-) | intracellular | 2.4.1.1 | MetaCyc_GH8O_305_MONOMER | -
MNXR22483_i | a long-linear glucan + alpha-D-glucose <-> a short glucan | intracellular | 2.4.1.25 | MetaCyc_GH8O_254_MONOMER | -
MNXR22480_i | H2O + a long-linear glucan <-> a short glucan | intracellular | 3.2.1.1 | MetaCyc_GH8O_318_MONOMER or MetaCyc_GH8O_3231_MONOMER | -
MNXR37145_i | alpha-maltotetraose + alpha-D-glucose 1-phosphate(2-) <-> glycogen + phosphate | intracellular | 2.4.1.1 | MetaCyc_GH8O_305_MONOMER | -
MNXR22897_i | glycogen <-> a glucosylated glycogenin | intracellular | 2.4.1.18 | MetaCyc_GH8O_320_MONOMER | -
MNXR61970_i | alpha-D-glucose <-> glycogen | intracellular | 2.4.1.18 | MetaCyc_GH8O_320_MONOMER | -
MNXR61973_i | limit dextrin + alpha-D-glucose 1-phosphate(2-) <-> glycogen + phosphate | intracellular | 2.4.1.1 | MetaCyc_GH8O_305_MONOMER | -
MNXR37839_i | alpha-D-glucose 1-phosphate(2-) <-> a debranched limit dextrin + phosphate | intracellular | 2.4.1.1 | MetaCyc_GH8O_305_MONOMER | -
MNXR63884_i | H2O + limit dextrin <-> alpha-maltotetraose + a debranched limit dextrin | intracellular | 3.2.1.33 | MetaCyc_GH8O_446_MONOMER | -
MNXR19762_i | beta-D-glucose + a debranched limit dextrin <-> a limit dextrin with short branches + H2O | intracellular | 3.2.1.33 | MetaCyc_GH8O_446_MONOMER | -
MNXR63669_i | limit dextrin <-> a limit dextrin with short branches | intracellular | 2.4.1.25 | MetaCyc_GH8O_254_MONOMER | -
MNXR39737_i | alpha-maltotriose + alpha-D-glucose 1-phosphate(2-) <-> alpha-maltotetraose + phosphate | intracellular | 2.4.1.1 | MetaCyc_GH8O_305_MONOMER | -
MNXR37560_i | a linear malto-oligosaccharide + phosphate <-> a linear malto-oligosaccharide + alpha-D-glucose 1-phosphate(2-) | intracellular | 2.4.1.1 | MetaCyc_GH8O_305_MONOMER | -
MNXR63885_i | phosphate + alpha-D-glucose <-> alpha-D-glucose 1-phosphate(2-) + alpha-D-glucose | intracellular | 2.4.1.1 | MetaCyc_GH8O_305_MONOMER | -
MNXR62020_i | H2O + alpha-D-glucose <-> alpha-D-glucose + alpha-D-glucose | intracellular | 3.2.1.20 | MetaCyc_GH8O_2643_MONOMER or MetaCyc_GH8O_2138_MONOMER | -
MNXR14493_i | H2O + alpha-maltose <-> 2 alpha-D-glucose | intracellular | 3.2.1.107, 3.2.1.20, 3.2.1.22, 3.2.1.48, 3.2.1.84 | MetaCyc_GH8O_2643_MONOMER or MetaCyc_GH8O_2138_MONOMER | -
MNXR63373_i | alpha-D-glucose <-> starch | intracellular | 2.4.1.18 | MetaCyc_GH8O_320_MONOMER | -
MNXR22478_i | starch + H2O <-> a large-branched glucan | intracellular | 3.2.1.1 | MetaCyc_GH8O_318_MONOMER or MetaCyc_GH8O_3231_MONOMER | -
MNXR61734_i | H2O + alpha-D-glucose <-> alpha-maltohexaose + alpha-D-glucose | intracellular | 3.2.1.1, 3.2.1.98 | MetaCyc_GH8O_318_MONOMER or MetaCyc_GH8O_3231_MONOMER | -
MNXR49662_i | cellodextrin <-> cellulose + H2O | intracellular | 3.2.1.4 | MetaCyc_GH8O_73_MONOMER or MetaCyc_GH8O_712_MONOMER | -
MNXR63918_i | H2O + 3-trans,5-cis-tetradecadienoyl-CoA <-> H(+) + CoA + 3-trans,5-cis-tetradecadienoate | intracellular | 3.1.2.- | - | -
MNXR63919_i | 3-trans,5-cis-tetradecadienoyl-CoA <-> 2-trans,5-cis-tetradecadienoyl-CoA | intracellular | - | - | -
MNXR24269_i | H2O + 2-trans,5-cis-tetradecadienoyl-CoA <-> 3-hydroxy-5-cis-tetradecenoyl-CoA | intracellular | - | MetaCyc_GH8O_1902_MONOMER | -
MNXR37688_i | ADP + phosphate + 4-(2'-carboxyphenyl)-4-oxobutyryl-CoA <-> CoA + 2-succinatobenzoate + ATP | intracellular | 6.2.1.26 | MetaCyc_GH8O_2953_MONOMER | -
MNXR8754_i | beta-D-galactose <-> alpha-D-galactose | intracellular | 5.1.3.3, 5.1.3.- | - | -
MNXR20373_i | H(+) + alpha-D-galactose 1-phosphate(2-) + ADP <-> ATP + alpha-D-galactose | intracellular | 2.7.1.6 | - | -
MNXR20028_i | a 3'-terminal unsaturated sugar + a 5'-phosphopolynucleotide <-> a DNA containing abasic site | intracellular | 4.2.99.18 | MetaCyc_GH8O_2735_MONOMER | -
MNXR61737_i | a DNA containing pyrimidine dimer + H2O <-> a DNA containing abasic site | intracellular | 3.2.2.17 | MetaCyc_GH8O_2476_MONOMER | -
MNXR24138_i | a DNA containing a apyrimidinic site <-> a damaged DNA pyrimidine | intracellular | 4.2.99.18 | MetaCyc_GH8O_2735_MONOMER | -
MNXR35772_i: Aliphatic amide hydro-lyase | H2O + a nitrile <-> fatty amide | intracellular | 4.2.1.84 | MetaCyc_GH8O_2365_MONOMER | -
MNXR61924_i | D-lyxose <-> D-ribulose | intracellular | 5.3.1.3 | MetaCyc_GH8O_840_MONOMER or MetaCyc_GH8O_2644_MONOMER | -
MNXR11688_i | H2O + 3-cyanopyridine <-> nicotinamide | intracellular | 4.2.1.84 | MetaCyc_GH8O_2365_MONOMER | -
RXN-14026 | CMP + H2O <-> cytidine + phosphate | intracellular | - | MetaCyc_GH8O_2361_MONOMER | -
MNXR62226_i | glycolaldehyde + 2-amino-6-(hydroxymethyl)-7,8-dihydropteridin-4-ol <-> 7,8-dihydromonapterin | intracellular | 4.1.2.25 | MetaCyc_GH8O_2635_MONOMER | -
MNXR62778_i | H(+) + H2O + N-methylmyosmine <-> H(+) + pseudooxynicotine | intracellular | - | - | -
MNXR19655_i | DNA combined with exogenous DNA to form a recombinational junction <-> resolution of recombinational junction formation of two intact strands | intracellular | 3.1.22.4 | MetaCyc_GH8O_1346_MONOMER or MetaCyc_GH8O_1384_MONOMER or MetaCyc_GH8O_1348_MONOMER | -
MNXR22554_i | H(+) + urea + L-canaline <-> L-canavanine + H2O | intracellular | 3.5.3.1 | MetaCyc_GH8O_1288_MONOMER | -
MNXR24206_i | an insertion sequence element IS30 <-> an insertion sequence IS30 with integrated transposon | intracellular | 2.7.7.- | MetaCyc_GH8O_2543_MONOMER or MetaCyc_GH8O_2562_MONOMER or MetaCyc_GH8O_2568_MONOMER or MetaCyc_GH8O_2569_MONOMER | -
MNXR5724_i: 3-Hydroxy-2-methylpropanoyl-CoA hydrolase | H(+) + CoA + 3-hydroxy-2-isobutyrate <-> 3-hydroxy-2-methylpropanoyl-CoA(4-) + H2O | intracellular | 3.1.2.4 | MetaCyc_GH8O_1796_MONOMER | -
MNXR62029_i | H2O + methylacrylyl-CoA <-> 3-hydroxy-2-methylpropanoyl-CoA(4-) | intracellular | 4.2.1.17 | MetaCyc_GH8O_1902_MONOMER or MetaCyc_GH8O_248_MONOMER or MetaCyc_GH8O_377_MONOMER or MetaCyc_GH8O_1782_MONOMER or MetaCyc_GH8O_1796_MONOMER or MetaCyc_GH8O_1875_MONOMER or MetaCyc_GH8O_2092_MONOMER or MetaCyc_GH8O_2323_MONOMER or MetaCyc_GH8O_2391_MONOMER or MetaCyc_GH8O_2418_MONOMER | -
MNXR20037_i | a cis-Δ3-decenoyl-[acp] <-> a trans-Δ2-decenoyl-[acp] | intracellular | 5.3.3.14 | - | -
MNXR2850_i | D-galacturonate <-> D-tagaturonate | intracellular | 5.3.1.12 | - | -
MNXR59230_i: aryl-sulfate sulfohydrolase | H(+) + phenol + sulfate <-> aryl sulfate + H2O | intracellular | 3.1.6.1 | MetaCyc_GH8O_668_MONOMER or MetaCyc_GH8O_669_MONOMER or MetaCyc_GH8O_778_MONOMER or MetaCyc_GH8O_863_MONOMER or MetaCyc_GH8O_1253_MONOMER or MetaCyc_GH8O_2399_MONOMER | -
MNXR20312_i | a protein with oxidized disulfide bonds <-> a protein with reduced sulfide groups | intracellular | - | MetaCyc_GH8O_2397_MONOMER | -
MNXR20475_i | H(+) + a kanamycin-3-phosphate + ADP <-> kanamycins + ATP | intracellular | 2.7.1.95 | MetaCyc_GH8O_2112_MONOMER or MetaCyc_GH8O_2387_MONOMER | -
MNXR20792_i | (S)-4,5-dihydroxypentane-2,3-dione <-> (2S,4S)-2-methyl-2,4-dihydroxydihydrofuran-3-one | intracellular | - | - | -
MNXR20794_i | H2O + (2S,4S)-2-methyl-2,4-dihydroxydihydrofuran-3-one <-> (2S,4S)-2-methyl-2,3,3,4-tetrahydroxytetrahydrofuran | intracellular | - | - | -
MNXR56106_i | H(+) + picolinate + H2O <-> 2-aminomuconic 6-semialdehyde | intracellular | - | - | -
MNXR24028_i | H2O + arsenite(1-) + an oxidized glutaredoxin <-> a reduced glutaredoxin + arsenate(2-) | intracellular | 1.20.4.1 | MetaCyc_GH8O_2940_MONOMER | -
MNXR37677_i | purine ribonucleoside + arsenate(2-) <-> ribose-1-arsenate + purine nucleobase | intracellular | 2.4.2.1 | MetaCyc_GH8O_612_MONOMER | -
RXN-14029 | a purine 2'-deoxyribonucleoside: + phosphate <-> purine nucleobase + 2-deoxy-alpha-D-ribose 1-phosphate(2-) | intracellular | - | MetaCyc_GH8O_612_MONOMER | -
MNXR37237_i | purine ribonucleoside + phosphate <-> alpha-D-ribose 1-phosphate(2-) + purine nucleobase | intracellular | 2.4.2.1 | MetaCyc_GH8O_612_MONOMER | -
MNXR63002_i | 2-Hydroxy-2,4-pentadienoate <-> (3Z)-2-oxopent-3-enoate | intracellular | - | - | -
MNXR20822_i | a (R)-3-hydroxycerotoyl-[acp] <-> a trans-hexacos-2-enoyl-[acp] + H2O | intracellular | 2.3.1.- | - | -
MNXR62124_i | (S)-4,5-dihydroxypentane-2,3-dione <-> (2R,4S)-2-methyl-2,4-dihydroxydihydrofuran-3-one | intracellular | - | - | -
MNXR62125_i | H2O + (2R,4S)-2-methyl-2,4-dihydroxydihydrofuran-3-one <-> (2R,4S)-2-methyltetrahydrofuran-2,3,3,4-tetrol | intracellular | - | - | -
MNXR37040_i: beta-Lactamhydrolase | beta-lactam + H2O <-> a substituted β-amino acid | intracellular | 3.5.2.6 | MetaCyc_GH8O_633_MONOMER or MetaCyc_GH8O_2143_MONOMER | -
MNXR61873_i | H2O + N-substituted aminoacyl-tRNA <-> an N-substituted amino acid + polynucleotide | intracellular | 3.1.1.29 | MetaCyc_GH8O_907_MONOMER | -
MNXR59540_i: L-Leucyl-tRNA:protein leucyltransferase | Leu-tRNA(Leu) + protein polypeptide chain <-> L-leucyl-protein + polynucleotide | intracellular | 2.3.2.6 | MetaCyc_GH8O_1093_MONOMER | -
MNXR62606_i | H2O + Asn-tRNA(Asn) <-> 2 H(+) + L-asparagine zwitterion + tRNA(Asn) | intracellular | 3.1.1.29 | MetaCyc_GH8O_907_MONOMER | -
MNXR20666_i | H2O + a protein-L-tyrosine phosphate <-> a [protein]-L-tyrosine + phosphate | intracellular | 3.1.3.48 | MetaCyc_GH8O_1138_MONOMER or MetaCyc_GH8O_2113_MONOMER | -
MNXR19561_i | H(+) + ADP + a protein-L-tyrosine phosphate <-> ATP + a [protein]-L-tyrosine | intracellular | 2.7.10.1, 2.7.10.2 | MetaCyc_GH8O_565_MONOMER or MetaCyc_GH8O_1978_MONOMER | -
MNXR63995_i | actinorhodin intermediate <-> 2 Dihydrokalafungin | intracellular | - | - | -
MNXR63993_i | octaketide <-> a (1'-hydroxy-3',5'-dioxo-2'-(3''-oxobutanoyl)cyclohexyl)-3,5-dioxohexanethioate-[PKS-acp] | intracellular | 2.3.1.- | - | -
MNXR726_i: ATP:1,6-anhydro-N-acetylmuramate 6-phosphotransferase | H2O + 1,6-anhydro-N-acetyl-beta-muramate + ATP <-> H(+) + N-acetyl-beta-muramate 6-phosphate + ADP | intracellular | 2.7.1.170 | - | -
MNXR61929_i | cyclobutadipyrimidine <-> DNA-Adjacent-Pyrimidines | intracellular | 4.1.99.3 | MetaCyc_GH8O_670_MONOMER | -
MNXR61609_i | H(+) + a purine diphosphate + adenosylcobinamide phosphate(1-) <-> a purine triphosphate + adenosylcobinamide | intracellular | 2.7.1.156 | MetaCyc_GH8O_659_MONOMER | -
MNXR61842_i | H(+) + adenosylcobinamide + ADP + phosphate <-> 1-amino-propan-2-ol + ATP + adenosylcobyrate | intracellular | 6.3.1.10 | MetaCyc_GH8O_656_MONOMER | -
MNXR32942_i | aldehydo-D-xylose <-> D-xylulose | intracellular | 5.3.1.5 | MetaCyc_GH8O_406_MONOMER | -
MNXR5372_i | H(+) + D-xylulose 5-phosphate(2-) + ADP <-> ATP + D-xylulose | intracellular | 2.7.1.17 | MetaCyc_GH8O_2960_MONOMER or MetaCyc_GH8O_407_MONOMER | -
MNXR11325_i | H(+) + GMP(3-) + adenosylcobalamin 5'-phosphate <-> adenosylcobinamide-GDP + alpha-ribazole 5'-phosphate(2-) | intracellular | 2.7.8.26 | MetaCyc_GH8O_655_MONOMER | -
MNXR9339_i | H2O + adenosylcobalamin 5'-phosphate <-> adenosylcobalamin + phosphate | intracellular | 3.1.3.73 | MetaCyc_GH8O_658_MONOMER | -
MNXR24544_i | a (R)-3-hydroxylignoceroyl-[acp] <-> a trans-tetracos-2-enoyl-[acp] + H2O | intracellular | 2.3.1.- | - | -
MNXR24494_i | a (R)-3-hydroxyarachidoyl-[acp] <-> a trans-eicos-2-enoyl-[acp] + H2O | intracellular | 2.3.1.- | - | -
MNXR63104_i | H2O + neolinustatin <-> beta-D-glucose + lotaustralin | intracellular | 3.2.1.21 | MetaCyc_GH8O_2084_MONOMER | -
MNXR19557_i | beta-D-glucose + long chain polyphosphate <-> beta-D-glucose 6-phosphate(2-) + long chain polyphosphate | intracellular | 2.7.1.63 | MetaCyc_GH8O_1190_MONOMER | -
MNXR20651_i | ATP + long chain polyphosphate <-> long chain polyphosphate + ADP | intracellular | 2.7.4.1 | MetaCyc_GH8O_2997_MONOMER | -
MNXR21362_i | 6-O-phosphono-D-glucono-1,5-lactone + a reduced cofactor F420 <-> beta-D-glucose 6-phosphate(2-) + an oxidized factor F420 | intracellular | 1.1.98.2 | MetaCyc_GH8O_55_MONOMER | -
MNXR19297_i | H(+) + an oxidized factor F420 + 5,10-methylenetetrahydromethanopterin(3-) <-> a reduced cofactor F420 + 5,10-(methanylylidene)tetrahydromethanopterin(2-) | intracellular | 1.5.99.9 | - | -
MNXR20547_i | 5-methyl-5,6,7,8-tetrahydromethanopterin + an oxidized factor F420 <-> a reduced cofactor F420 + 5,10-methylenetetrahydromethanopterin(3-) | intracellular | 1.5.99.11 | MetaCyc_GH8O_226_MONOMER | -
MNXR49061_i | beta-D-glucose + a non glucosylated glucose acceptor <-> beta-D-glucoside + H2O | intracellular | 3.2.1.21 | MetaCyc_GH8O_2084_MONOMER | -
MNXR10073_i: cellobiose glucohydrolase | 2 beta-D-glucose <-> beta-cellobiose + H2O | intracellular | 3.2.1.108, 3.2.1.21, 3.2.1.74 | MetaCyc_GH8O_2084_MONOMER | -
MNXR63103_i | H2O + linustatin <-> beta-D-glucose + linamarin | intracellular | 3.2.1.21 | MetaCyc_GH8O_2084_MONOMER | -
MNXR23025_i | H2O + cis-beta-D-glucosyl-2-hydroxycinnamate <-> beta-D-glucose + cis-2-coumarate | intracellular | 3.2.1.21 | MetaCyc_GH8O_2084_MONOMER | -
MNXR63102_i | H2O + (R)-4-hydroxymandelonitrile beta-D-glucoside <-> beta-D-glucose + hydrogen cyanide + 4-hydroxybenzaldehyde | intracellular | 3.2.1.21 | MetaCyc_GH8O_2084_MONOMER | -
MNXR62102_i | ATP + cob(I)yrinate a,c-diamide <-> adenosylcob(III)yrinate a,c-diamide + triphosphate(4-) | intracellular | 2.5.1.17 | MetaCyc_GH8O_215_MONOMER or MetaCyc_GH8O_644_MONOMER | -
MNXR62415_i | H2O + an N-acetyl-D-galactosalaminyl-[glycoprotein] <-> Polysaccharide + N-acetyl-beta-D-galactosamine | intracellular | 3.2.1.52 | MetaCyc_GH8O_635_MONOMER | -
MNXR62645_i | H2O + beta-D-GlcpNAc-(1->4)-beta-D-GlcpNAc-(1->4)-beta-D-GlcpNAc <-> N-acetyl-D-glucosamine + N,N'-diacetylchitobiose | intracellular | 3.2.1.52 | MetaCyc_GH8O_635_MONOMER | -
RXN-13908 | 10-formyltetrahydrofolate-4a-carbinolamine: C20H21N7O8 <-> q-10-formyldihydrofolate: C20H19N7O7 + H2O | intracellular | - | MetaCyc_GH8O_2081_MONOMER | -
MNXR10991_i | H(+) + N-carbamoylglycine <-> hydantoin + H2O | intracellular | 3.5.2.2 | MetaCyc_GH8O_1884_MONOMER or MetaCyc_GH8O_222_MONOMER or MetaCyc_GH8O_363_MONOMER or MetaCyc_GH8O_2805_MONOMER | -
MNXR9281_i: benzoyl-CoA:benzyl alcohol O-benzoyltransferase | CoA + benzyl benzoate <-> benzoyl-CoA + benzyl alcohol | intracellular | 2.3.1.196 | - | -
MNXR9766_i | H2O + benzoyl-CoA <-> H(+) + CoA + benzoate | intracellular | 3.1.2.23 | - | -
MNXR21353_i | H2O + benzyl benzoate <-> H(+) + benzoate + benzyl alcohol | intracellular | - | - | -
MNXR22022_i | H2O + benzyl-6-hydroxy-2-cyclohexene-on-oyl <-> H(+) + benzyl alcohol + 6-hydroxy-2-cyclohexen-one-carboxylate | intracellular | 3.1.1.1 | MetaCyc_GH8O_1071_MONOMER | -
MNXR22021_i | H2O + salicyl-6-hydroxy-2-cyclohexene-on-oyl <-> H(+) + salicyl alcohol + 6-hydroxy-2-cyclohexen-one-carboxylate | intracellular | 3.1.1.1 | MetaCyc_GH8O_1071_MONOMER | -
MNXR62032_i | (S)-methylmalonyl-CoA <-> (R)-methylmalonyl-CoA | intracellular | 5.1.99.1 | MetaCyc_GH8O_1300_MONOMER or MetaCyc_GH8O_1903_MONOMER | -
MNXR24139_i | an AP(apurinic or apyrimidinic) site created by glycosylic bond cleavage <-> a damaged DNA (purine or pyrimidine) | intracellular | 3.2.2.23 | MetaCyc_GH8O_1820_MONOMER or MetaCyc_GH8O_2484_MONOMER or MetaCyc_GH8O_2605_MONOMER | -
MNXR23435_i | ethanol + phosphate <-> ethyl phosphate(2-) + H2O | intracellular | 3.1.3.1 | MetaCyc_GH8O_314_MONOMER or MetaCyc_GH8O_519_MONOMER or MetaCyc_GH8O_452_MONOMER | -
MNXR61477_i | H2O + an (S)-2-haloacid <-> (R)-2-hydroxyacid + halide | intracellular | 3.8.1.10, 3.8.1.2 | MetaCyc_GH8O_513_MONOMER or MetaCyc_GH8O_1707_MONOMER | -
MNXR63873_i | single-stranded DNA <-> a short RNA Segment | intracellular | 2.7.7.- | MetaCyc_GH8O_1529_MONOMER | -
MNXR9193_i | a tRNA pseudouridine32 <-> a tRNA uridine32 | intracellular | 5.4.99.28 | MetaCyc_GH8O_1507_MONOMER | -
MNXR9197_i | a 23S rRNA pseudouridine2457 <-> a 23S rRNA uridine2457 | intracellular | 5.4.99.20 | MetaCyc_GH8O_1507_MONOMER | -
MNXR9199_i | a pseudouridine2605 in 23S rRNA <-> a 23S rRNA uridine2605 | intracellular | 5.4.99.22 | MetaCyc_GH8O_1467_MONOMER or MetaCyc_GH8O_1507_MONOMER | -
MNXR21745_i | a 23S rRNA pseudouridine955/2504/2580 <-> a 23S rRNA uridine955/2504/2580 | intracellular | 5.4.99.24 | MetaCyc_GH8O_1507_MONOMER | -
MNXR9198_i | a 23S rRNA pseudouridine2604 <-> a uridine2604 in 23S rRNA | intracellular | 5.4.99.21 | MetaCyc_GH8O_1507_MONOMER | -
MNXR21744_i | a 23S rRNA pseudouridine1911/1915/1917 <-> a 23S rRNA uridine1911/1915/1917 | intracellular | 5.4.99.23 | MetaCyc_GH8O_1507_MONOMER | -
MNXR19648_i | an AP(apurinic or apyrimidinic) site created by glycosylic bond cleavage <-> AP site removed from DNA | intracellular | 3.1.21.2 | MetaCyc_GH8O_1165_MONOMER | -
MNXR22237_i | H2O + an all-trans-retinyl ester <-> oleate + all-trans-retinol | intracellular | 3.1.1.1 | MetaCyc_GH8O_1071_MONOMER | -
MNXR62209_i | H2O + methyl (-)-jasmonate <-> H(+) + methanol + jasmonate | intracellular | 3.1.1.1 | MetaCyc_GH8O_1071_MONOMER | -
MNXR21002_i | H(+) + methanol + indole-3-acetate <-> methyl indole-3-acetate + H2O | intracellular | 3.1.1.1 | MetaCyc_GH8O_1071_MONOMER | -
MNXR24752_i | H(+) + methanol + salicylate <-> methyl salicylate + H2O | intracellular | 3.1.1.1 | MetaCyc_GH8O_1071_MONOMER | -
MNXR63871_i | ADP + single-stranded DNA + phosphate <-> a supercoiled duplex DNA + ATP | intracellular | - | MetaCyc_GH8O_833_MONOMER or MetaCyc_GH8O_1396_MONOMER | -
MNXR61838_i | ATP + double-stranded DNA <-> a negatively supercoiled DNA + ADP + phosphate | intracellular | 5.99.1.3 | MetaCyc_GH8O_5_MONOMER or MetaCyc_GH8O_6_MONOMER | -
MNXR20040_i | a negatively supercoiled DNA <-> a relaxed DNA | intracellular | 5.99.1.2 | MetaCyc_GH8O_760_MONOMER or MetaCyc_GH8O_1999_MONOMER | -
MNXR2316_i | (6R)-5,10-methenyltetrahydrofolate + ADP + phosphate <-> (6S)-5-formyltetrahydrofolate(2-) + ATP | intracellular | 6.3.3.2 | MetaCyc_GH8O_1345_MONOMER | -
BIOMASS_REACTION | glycine + L-tyrosine zwitterion + L-aspartate(1-) + L-lysinium(1+) + L-threonine zwitterion + L-isoleucine zwitterion + L-leucine zwitterion + L-valine zwitterion + L-argininium(1+) + L-asparagine zwitterion + glutamate(1-) + L-glutamine zwitterion + L-proline + L-histidine zwitterion + L-alanine zwitterion + L-serine + L-cysteine zwitterion + L-methionine zwitterion + L-phenylalanine + L-tryptophan zwitterion + AMP + GMP(3-) + CMP + UMP(2-) + dAMP + dGMP(2-) + dCMP(2-) + dTMP + glycogen + ATP -> ADP + phosphate + biomass | biomass | - | - | -
MNXR62024_i | H(+) + isobutyryl-CoA + FAD <-> H(+) + FADH2 + methylacrylyl-CoA | intracellular | 1.3.8.- | MetaCyc_GH8O_2324_MONOMER | -
MNXR59119_i: ATP:protein phosphotransferase | ATP + protein polypeptide chain <-> a phosphoprotein + ADP | intracellular | 2.7.1.13, 2.7.11.1, 2.7.11.10, 2.7.11.11, 2.7.11.12, 2.7.11.13, 2.7.11.17, 2.7.11.21, 2.7.11.22, 2.7.11.24, 2.7.11.25, 2.7.11.30, 2.7.11.8, 2.7.11.9, 2.7.12.1, 2.7.12.2 | MetaCyc_GH8O_23_MONOMER or MetaCyc_GH8O_29_MONOMER or MetaCyc_GH8O_187_MONOMER or MetaCyc_GH8O_501_MONOMER or MetaCyc_GH8O_736_MONOMER or MetaCyc_GH8O_737_MONOMER or MetaCyc_GH8O_954_MONOMER or MetaCyc_GH8O_2329_MONOMER | -
MNXR59120_i: Phosphoprotein phosphohydrolase | H2O + a phosphoprotein <-> protein polypeptide chain + phosphate | intracellular | 3.1.3.16 | MetaCyc_GH8O_1138_MONOMER | -